# Cardiolipin Biosynthesis CL(18:0/18:1(9Z)/16:1(9Z)/16:1(9Z)) (SMP0028152, PW029029)

Organism: Homo sapiens
Category: Metabolite Pathway / Metabolic

## Description
Cardiolipin (CL) is an important component of the inner mitochondrial membrane where it constitutes about 20% of the total lipid composition. It is essential for the optimal function of numerous enzymes that are involved in mitochondrial energy metabolism. (Wikipedia) Cardiolipin biosynthesis occurs mainly in the mitochondria, but there also exists an alternative synthesis route for CDP-diacylglycerol that takes place in the endoplasmic reticulum. This second route may supplement this pathway. All membrane-localized enzymes are coloured dark green in the image. First, dihydroxyacetone phosphate (or glycerone phosphate) from glycolysis is used by the cytosolic enzyme glycerol-3-phosphate dehydrogenase [NAD(+)] to synthesize sn-glycerol 3-phosphate. Second, the mitochondrial outer membrane enzyme glycerol-3-phosphate acyltransferase esterifies an acyl-group to the sn-1 position of sn-glycerol 3-phosphate to form 1-acyl-sn-glycerol 3-phosphate (lysophosphatidic acid or LPA). Third, the enzyme 1-acyl-sn-glycerol-3-phosphate acyltransferase converts LPA into phosphatidic acid (PA or 1,2-diacyl-sn-glycerol 3-phosphate) by esterifying an acyl-group to the sn-2 position of the glycerol backbone. PA is then transferred to the inner mitochondrial membrane to continue cardiolipin synthesis. Fourth, magnesium-dependent phosphatidate cytidylyltransferase catalyzes the conversion of PA into CDP-diacylglycerol. Fifth, CDP-diacylglycerol--glycerol-3-phosphate 3-phosphatidyltransferase synthesizes phosphatidylglycerophosphate (PGP). Sixth, phosphatidylglycerophosphatase and protein-tyrosine phosphatase dephosphorylates PGP to form phosphatidylglycerol (PG). Last, cardiolipin synthase catalyzes the synthesis of cardiolipin by transferring a phosphatidyl group from a second CDP-diacylglycerol to PG. It requires a divalent metal cation cofactor.

## Reactions
1. NADH + Dihydroxyacetone phosphate + Hydrogen Ion => NAD + Glycerol 3-phosphate; enzyme: Glycerol-3-phosphate dehydrogenase [NAD(+)], cytoplasmic (GPD1)
2. Stearoyl-CoA + Glycerol 3-phosphate => Coenzyme A + LPA(18:0/0:0); enzyme: Glycerol-3-phosphate acyltransferase 1, mitochondrial (GPAM)
3. LPA(18:0/0:0) + Oleoyl-CoA => Coenzyme A + PA(18:0/18:1(9Z)); enzyme: 1-acyl-sn-glycerol-3-phosphate acyltransferase epsilon (AGPAT5)
4. Cytidine triphosphate + PA(18:0/18:1(9Z)) => CDP-DG(18:0/18:1(9Z)) + Pyrophosphate; enzyme: Phosphatidate cytidylyltransferase 2 (CDS2); EC 2.7.7.41
5. CDP-DG(18:0/18:1(9Z)) + Glycerol 3-phosphate => Cytidine monophosphate + PGP(18:0/18:1(9Z)); enzyme: CDP-diacylglycerol--glycerol-3-phosphate 3-phosphatidyltransferase, mitochondrial (PGS1); EC 2.7.8.5
6. Water + PGP(18:0/18:1(9Z)) => PG(18:0/18:1(9Z)) + Phosphate; enzyme: Phosphatidylglycerophosphatase and protein-tyrosine phosphatase 1 (PTPMT1)
7. PG(18:0/18:1(9Z)) + CDP-DG(16:1(9Z)/16:1(9Z)) => Cytidine monophosphate + CL(18:0/18:1(9Z)/16:1(9Z)/16:1(9Z)); enzyme: Cardiolipin synthase (CRLS1)

## Linked pathways
Glycolysis via Dihydroxyacetone phosphate

## Proteins
Phosphatidate cytidylyltransferase 2 (CDS2, O95674); Cardiolipin synthase (CRLS1, Q9UJA2); CDP-diacylglycerol--glycerol-3-phosphate 3-phosphatidyltransferase, mitochondrial (PGS1, Q32NB8); Glycerol-3-phosphate acyltransferase 1, mitochondrial (GPAM, Q9HCL2); Glycerol-3-phosphate dehydrogenase [NAD(+)], cytoplasmic (GPD1, P21695); Phosphatidylglycerophosphatase and protein-tyrosine phosphatase 1 (PTPMT1, Q8WUK0); 1-acyl-sn-glycerol-3-phosphate acyltransferase epsilon (AGPAT5, Q9NUQ2)

## Metabolites
CDP-DG(16:1(9Z)/16:1(9Z)); CDP-DG(18:0/18:1(9Z)); CL(18:0/18:1(9Z)/16:1(9Z)/16:1(9Z)); Coenzyme A; Cytidine monophosphate; Cytidine triphosphate; Dihydroxyacetone phosphate; Glycerol 3-phosphate; Hydrogen Ion; LPA(18:0/0:0); NAD; NADH; Oleoyl-CoA; PA(18:0/18:1(9Z)); PG(18:0/18:1(9Z)); PGP(18:0/18:1(9Z)); Phosphate; Pyrophosphate; Stearoyl-CoA; Water

## References
PMID 16678169, PMID 21173190, PMID 22409430, PMID 18238778, PMID 16460752, PMID 24549054, PMID 7772607, PMID 14702039, PMID 17974005